One subsystem of EMBL GEMs Hoeflea olei JC234, a genome-scale metabolic model of Hoeflea olei JC234: 3 reactions and 3 genes.
The model file names no subsystems; reactions are grouped by the subsystem or pathway that their identifiers have in BiGG, VMH, KEGG or MetaCyc, so a group may be only a fragment of its pathway.

- 5,6-dihydrouracil + H2O => H+ + N-Carbamoyl-beta-alanine in the cytosol. Dihydropyrimidinase (5,6-dihydrouracil) (EC 3.5.2.2), encoded by WP_066183383.1.
- 2 H+ + H2O + N-Carbamoyl-beta-alanine => Beta-Alanine + CO2 + Ammonium in the cytosol. B-ureidopropionase (EC 3.5.1.6), encoded by WP_066173459.1.
- 5,6-dihydrouracil + NADP+ <=> H+ + NADPH + Uracil in the cytosol. Dihydrouracil dehydrogenase (NADP) (EC 1.3.1.2), encoded by WP_066173439.1.

Genes: WP_066183383.1, WP_066173439.1, WP_066173459.1

Subsystem: Pyrimidine catabolism